Malus_domestica_SEED_model (dengxiao01/model_contorl): fatty acid elongation -- saturated
Organism: Malus domestica
6 reactions and 6 genes.
The model file names no subsystems; reactions are grouped by the subsystem or pathway that their identifiers have in BiGG, VMH, KEGG or MetaCyc, so a group may be only a fragment of its pathway.

1. beta hydroxybutyryl acyl carrier protein dehydrase d0 (rxn18935_d0), EC 4.2.1.58
   Beta-3-hydroxybutyryl-ACPs => H2O + Crotonyl-ACPs  (stroma_0)
   Genes: MDP0000606549 or MDP0000299718 or MDP0000232809 or MDP0000157497

2. (3R)-3-hydroxyoctanoyl-[acyl-carrier protein] hydro-lyase (oct-2-enoyl-[acyl-carrier protein]-forming) (rxn18936_d0), EC 4.2.1.59
   3-Hydroxy-octanoyl-ACPs <=> H2O + (2E)-Octenoyl-[acp]  (stroma_0)
   Genes: MDP0000606549 or MDP0000299718 or MDP0000232809 or MDP0000157497

3. 3-oxo-cis-vaccenoyl-[acyl-carrier protein] reductase (rxn25661_d0), EC 1.1.1.100
   NADP + (R)-3-hydroxy-cis-vacc-11-enoyl-[acp] <=> NADPH + H+ + 3-oxo-cis-vaccenoyl-ACPs  (stroma_0)
   Genes: MDP0000294430 or MDP0000171200

4. 3-hydroxy-cis-vaccenoyl-[acyl-carrier protein] dehydratase (rxn25662_d0), EC 4.2.1.61
   (R)-3-hydroxy-cis-vacc-11-enoyl-[acp] => H2O + a ( 2-trans-11-cis)-octadeca-2,11-dienoyl-[acyl-carrier protein]  (stroma_0)
   Genes: MDP0000606549 or MDP0000299718 or MDP0000232809 or MDP0000157497

5. 3-oxo-stearoyl-[acyl-carrier protein] reductase (rxn25718_d0), EC 1.1.1.100
   NADP + O-(S-3R-hydroxyoctadecanoylpantetheine-4'-phosphoryl)-L-serine residue <=> NADPH + H+ + 3-Oxostearoyl-[acp]  (stroma_0)
   Genes: MDP0000294430 or MDP0000171200

6. 3-hydroxystearoyl-[acyl-carrier protein] dehydratase (rxn25719_d0), EC 4.2.1.59
   O-(S-3R-hydroxyoctadecanoylpantetheine-4'-phosphoryl)-L-serine residue <=> H2O + (2E)-Octadecenoyl-[acp]  (stroma_0)
   Genes: MDP0000606549 or MDP0000299718 or MDP0000232809 or MDP0000157497